AGORA2 Staphylococcus aureus M0943: Pentose phosphate pathway
Organism: Staphylococcus aureus M0943
20 reactions and 19 genes.

1. Deoxyribokinase, EC 2.7.1.15
   ATP + 2-deoxy-D-ribose -> 2-deoxy-D-ribose 5-phosphate(2-) + ADP + H+  (cytosol)
   Genes: U3Q_RS05100

2. 2-Deoxy-D-ribose-5-phosphate acetaldehyde-lyase, EC 4.1.2.4
   2-deoxy-D-ribose 5-phosphate(2-) <-> Acetaldehyde + Glyceraldehyde 3-phosphate  (cytosol)
   Genes: U3Q_RS04465 or U3Q_RS14370

3. Transaldolase, EC 2.2.1.2
   Glyceraldehyde 3-phosphate + Sedoheptulose 7-phosphate <-> D-Erythrose 4-phosphate + D-Fructose 6-phosphate  (cytosol)
   Genes: 1158702.3.1643_41.peg

4. Sedoheptulose 1,7-bisphosphate D-glyceraldehyde-3-phosphate-lyase, EC 4.1.2.13
   Sedoheptulose 1,7-bisphosphate <-> Dihydroxyacetone phosphate + D-Erythrose 4-phosphate  (cytosol)
   Genes: U3Q_RS14310 or U3Q_RS16670

5. Transketolase, EC 2.2.1.1
   D-Erythrose 4-phosphate + D-xylulose 5-phosphate(2-) <-> D-Fructose 6-phosphate + Glyceraldehyde 3-phosphate  (cytosol)
   Genes: 1158702.3.1213_42.peg

6. Transketolase, EC 2.2.1.1
   alpha-D-Ribose 5-phosphate + D-xylulose 5-phosphate(2-) <-> Glyceraldehyde 3-phosphate + Sedoheptulose 7-phosphate  (cytosol)
   Genes: 1158702.3.1213_42.peg

7. ATPSedoheptulose 7-phosphate 1-phosphotransferase, EC 2.7.1.11
   ATP + Sedoheptulose 7-phosphate -> ADP + H+ + Sedoheptulose 1,7-bisphosphate  (cytosol)
   Genes: U3Q_RS11835

8. 2-Deoxy-D-Ribose 1-Phosphate 1, 5-Phosphomutase Ec:5.4.2.7
   2-Deoxy-D-ribose 1-phosphate <-> 2-deoxy-D-ribose 5-phosphate(2-)  (cytosol)
   Genes: U3Q_RS04470

9. glucose 6-phosphate dehydrogenase
   D-Glucose 6-phosphate + NADP+ -> 6-phospho-D-glucono-1,5-lactone + H+ + NADPH  (cytosol)
   Genes: U3Q_RS10900

10. 6-Phosphogluconolactonase, EC 3.1.1.31
   6-phospho-D-glucono-1,5-lactone + H2O -> 6-Phospho-D-gluconate + H+  (cytosol)
   Genes: 1158702.3.1848_32.peg

11. Phosphogluconate Dehydrogenase, EC 1.1.1.351, 1.1.1.44
   6-Phospho-D-gluconate + NADP+ -> CO2 + NADPH + D-ribulose 5-phosphate(2-)  (cytosol)
   Genes: 1158702.3.1381_18.peg

12. Ribulose 5-Phosphate 3-Epimerase, EC 5.1.3.1
   D-ribulose 5-phosphate(2-) <-> D-xylulose 5-phosphate(2-)  (cytosol)
   Genes: U3Q_RS09510

13. Ribose-5-Phosphate Isomerase, EC 5.3.1.6
   alpha-D-Ribose 5-phosphate <-> D-ribulose 5-phosphate(2-)  (cytosol)
   Genes: U3Q_RS15340

14. gluconokinase, EC 2.7.1.12
   ATP + D-gluconate -> 6-Phospho-D-gluconate + ADP + H+  (cytosol)
   Genes: U3Q_RS16170

15. Phosphopentomutase, EC 5.4.2.-, 5.4.2.2, 5.4.2.7
   alpha-D-Ribose 1-phosphate <-> alpha-D-Ribose 5-phosphate  (cytosol)
   Genes: U3Q_RS04470

16. Phosphoribosylpyrophosphate Synthetase, EC 2.7.6.1
   ATP + alpha-D-Ribose 5-phosphate <-> AMP + H+ + 5-Phospho-alpha-D-ribose 1-diphosphate  (cytosol)
   Genes: U3Q_RS06130

17. Ribokinase, EC 2.7.1.15
   ATP + D-ribose -> ADP + H+ + alpha-D-Ribose 5-phosphate  (cytosol)
   Genes: U3Q_RS05100

18. D-Ribulokinase, EC 2.7.1.47
   ATP + D-ribulose -> ADP + H+ + D-ribulose 5-phosphate(2-)  (cytosol)
   Genes: U3Q_RS06450

19. L-ribulokinase (L-ribulose), EC 2.7.1.16
   ATP + L-Ribulose -> ADP + H+ + L-Ribulose 5-phosphate  (cytosol)
   Genes: U3Q_RS06450

20. Xylitol Dehydrogenase (D-Xyulose-Forming), EC 1.1.1.9
   NAD+ + xylitol <-> H+ + NADH + D-xylulose  (cytosol)
   Genes: U3Q_RS05040 or U3Q_RS05020